L-valine degradation III (oxidative Stickland reaction) in an organism or community that the file does not name
Subsystem of filtered-Reactions.tbl (DriesClose/Validation-PaRMMoSaHN), a genome-scale metabolic model of an organism or community that the file does not name. It holds 3 reactions and 1 gene.

- 2-Oxoglutarate + L-Leucine <-> L-Glutamate + 4MOP in the cytosol. L-Leucine:2-oxoglutarate aminotransferase (EC 2.6.1.42), encoded by KDHFCO_06155.
- 2-Oxoglutarate + L-Valine <-> L-Glutamate + 3-Methyl-2-oxobutanoate in the cytosol. L-Valine:2-oxoglutarate aminotransferase (EC 2.6.1.42), encoded by KDHFCO_06155.
- 2-Oxoglutarate + L-Isoleucine <-> L-Glutamate + 3MOP in the cytosol. L-Isoleucine:2-oxoglutarate aminotransferase (EC 2.6.1.42), encoded by KDHFCO_06155.